TobliquusAS611_SEED_model (emilpaulitz/PCM): long-chain fatty acid activation
Organism: an organism or community that the file does not name
9 reactions and 4 genes.
The model file names no subsystems; reactions are grouped by the subsystem or pathway that their identifiers have in BiGG, VMH, KEGG or MetaCyc, so a group may be only a fragment of its pathway.

1. acyl coenzyme A ligase d0 (rxn05736_d0), EC 6.2.1.3
   ATP + CoA + Myristic acid => PPi + AMP + H+  (stroma_0)
   Genes: WOXY01001698.1 or WOXY01000152.1 or WOXY01000627.1 or WOXY01002082.1

2. acyl coenzyme A ligase r0 (rxn05736_r0), EC 6.2.1.3
   ATP + CoA + Myristic acid => H+  (endoplasmic_Reticulum_0)
   Genes: WOXY01000627.1 or WOXY01000152.1 or WOXY01002082.1 or WOXY01001698.1

3. acyl coenzyme A ligase x0 (rxn05736_x0), EC 6.2.1.3
   ATP + CoA + Myristic acid => PPi + H+  (peroxisome_0)
   Genes: WOXY01000627.1 or WOXY01000152.1 or WOXY01002082.1 or WOXY01001698.1

4. acyl coenzyme A ligase d0 (rxn09449_d0), EC 6.2.1.3
   ATP + CoA + ocdca => PPi + AMP + H+ + strcoa  (stroma_0)
   Genes: WOXY01000627.1 or WOXY01000152.1 or WOXY01002082.1 or WOXY01001698.1

5. acyl coenzyme A ligase r0 (rxn09449_r0), EC 6.2.1.3
   ATP + CoA + ocdca => H+  (endoplasmic_Reticulum_0)
   Genes: WOXY01001698.1 or WOXY01002082.1 or WOXY01000152.1 or WOXY01000627.1

6. acyl coenzyme A ligase x0 (rxn09449_x0), EC 6.2.1.3
   ATP + CoA + ocdca => PPi + H+ + strcoa  (peroxisome_0)
   Genes: WOXY01000627.1 or WOXY01000152.1 or WOXY01002082.1 or WOXY01001698.1

7. acyl coenzyme A ligase d0 (rxn37324_d0), EC 6.2.1.3
   ATP + CoA + Docosanoate => PPi + AMP + H+  (stroma_0)
   Genes: WOXY01000152.1 or WOXY01000627.1 or WOXY01002082.1 or WOXY01001698.1

8. acyl coenzyme A ligase r0 (rxn37324_r0), EC 6.2.1.3
   ATP + CoA + Docosanoate => H+  (endoplasmic_Reticulum_0)
   Genes: WOXY01002082.1 or WOXY01000152.1 or WOXY01000627.1 or WOXY01001698.1

9. acyl coenzyme A ligase x0 (rxn37324_x0), EC 6.2.1.3
   ATP + CoA + Docosanoate => PPi + H+  (peroxisome_0)
   Genes: WOXY01000152.1 or WOXY01000627.1 or WOXY01002082.1 or WOXY01001698.1

Genes: WOXY01001698.1, WOXY01000152.1, WOXY01000627.1, WOXY01002082.1